filtered-Reactions.tbl (DriesClose/Validation-PaRMMoSaHN): S-adenosyl-L-methionine salvage I
Organism: an organism or community that the file does not name
10 reactions and 4 genes.

reaction | equation | compartment | EC | gene rule | PMID
rxn00143_c0: S-Adenosyl-L-homocysteine homocysteinylribohydrolase | H2O + S-Adenosyl-homocysteine <=> Adenine + S-Ribosylhomocysteine | cytosol | 3.2.2.9 | MAHDIM_10920 | -
rxn01021_c0: Methylthioadenosine methylthioribohydrolase | H2O + 5-Methylthioadenosine <=> Adenine + 5-Methylthio-D-ribose | cytosol | 3.2.2.9, 3.2.2.16 | MAHDIM_10920 | -
rxn08013_c0: 5'-deoxyadenosine nuclosidase | H2O + 5'-Deoxyadenosine <=> Adenine + 5'-deoxyribose | cytosol | 3.2.2.9 | MAHDIM_10920 | -
rxn13649_c0: 5'-deoxyadenosine nuclosidase | H2O + 5'-Deoxyadenosine <=> Adenine + 5-Deoxy-D-ribose | cytosol | 3.2.2.9 | MAHDIM_10920 | -
rxn00955_c0: S-(5-deoxy-D-ribos-5-yl)-L-homocysteine homocysteine-lyase | H2O + S-Ribosylhomocysteine <=> D-Ribose + Homocysteine | cytosol | 4.4.1.21, 3.13.1.2 | MAHDIM_01955 | -
rxn03052_c0: 5-Methyltetrahydropteroyltri-L-glutamate:L-homocysteine S-methyltransferase | Homocysteine + 5-Methyltetrahydropteroyltri-L-glutamate => L-Methionine + Tetrahydropteroyltri-L-glutamate | cytosol | 2.1.1.14 | MAHDIM_07165 | -
rxn00126_c0: ATP:L-methionine S-adenosyltransferase | H2O + ATP + L-Methionine => PPi + Phosphate + H+ + S-Adenosyl-L-methionine | cytosol | 2.5.1.6, 2.4.2.13 | MAHDIM_11030 | -
rxn16206_c0: 5-methyltetrahydropteroyltri-L-glutamate:L-selenohomocysteine Se-methyltransferase | 5-Methyltetrahydropteroyltri-L-glutamate + Selenohomocysteine <=> Tetrahydropteroyltri-L-glutamate + Selenomethionine | cytosol | 2.1.1.14 | MAHDIM_07165 | -
rxn03264_c0: ATP:L-selenomethione S-adenosyltransferase | H2O + ATP + Selenomethionine => PPi + Phosphate + H+ + Se-Adenosylselenomethionine | cytosol | 2.5.1.6, 2.4.2.13 | MAHDIM_11030 | -
rxn05958_c0: S-ribosylhomocysteine lyase | S-Ribosylhomocysteine <=> Homocysteine + 4-5-dihydroxy-2-3-pentanedione | cytosol | 4.4.1.21, 3.13.1.2 | MAHDIM_01955 | -

Genes: MAHDIM_11030, MAHDIM_10920, MAHDIM_01955, MAHDIM_07165